Membrane Lipid Metabolism in an organism or community that the file does not name
Subsystem of workspaceFinalTests12thSep (franciscozorrilla/Chalmers-iGEM2018), a genome-scale metabolic model of an organism or community that the file does not name. It holds 5 reactions.

reaction | equation | compartment | EC | gene rule | PMID
Acetyl-CoA ACP transacylase | Acetyl-ACP + CoA <=> Acetyl-CoA | system | 2.3.1.-, 2.3.1.179, 2.3.1.180 | - | -
acetyl-CoA carboxylase | Acetyl-CoA + ATP + Bicarbonate => ADP + Malonyl-CoA + Phosphate | system | 6.4.1.2 | - | -
Malonyl-CoA-ACP transacylase | CoA + Malonyl-[acyl-carrier protein] <=> Malonyl-CoA | system | 2.3.1.-, 2.3.1.0, 2.3.1.39 | - | -
beta-ketoacyl-ACP synthase (2) | Acetyl-CoA + Malonyl-[acyl-carrier protein] => Acetoacetyl-ACP + CO2 + CoA | system | 2.3.1.180 | - | -
beta-ketoacyl-ACP synthase | Acetyl-ACP + Malonyl-[acyl-carrier protein] => Acetoacetyl-ACP + CO2 | system | 2.3.1.-, 2.3.1.179, 2.3.1.180 | - | -